# Lysine degradation - Stutzerimonas stutzeri A1501
KEGG pathway psa00310
Organism: Stutzerimonas stutzeri A1501 (Prokaryotes > Bacteria > other Gammaproteobacteria > Stutzerimonas)
The steps and any description are KEGG's general ones. This genome's genes are matched to them by orthology.
Class: Metabolism > Amino acid metabolism

[Lysine degradation, bacteria, L-lysine => glutarate => succinate/acetyl-CoA (module M00957, partly present)]
1) L-Lysine => 5-Aminopentanamide. Reaction R00449. No gene is listed for this step.
2) 5-Aminopentanamide => 5-Aminopentanoate. Reaction R02273. No gene is listed for this step.
3) 5-Aminopentanoate <=> 5-Oxopentanoate. 5-Aminopentanoate + 2-Oxoglutarate <=> 5-Oxopentanoate + L-Glutamate (R02274, EC 2.6.1.48). Catalysed by 5-aminovalerate/4-aminobutyrate aminotransferase: gabT (PST_0741).
4) 5-Oxopentanoate <=> Glutarate. 5-Oxopentanoate + NAD+ + H2O <=> Glutarate + NADH + H+ (R02401, EC 1.2.1.20). Catalysed by succinate-semialdehyde dehydrogenase / glutarate-semialdehyde dehydrogenase: gabD-2 (PST_0096), gabD-1 (PST_0740).
5) Glutarate + 2-Oxoglutarate => (S)-2-Hydroxyglutarate + Succinate. Reaction R12216. No gene is listed for this step.
6) (S)-2-Hydroxyglutarate => 2-Oxoglutarate. Reaction R12217. No gene is listed for this step.
7) From the product of step 4: Glutarate => Glutaryl-CoA. Glutarate + Succinyl-CoA <=> Glutaryl-CoA + Succinate (R13035, EC 2.8.3.-). Catalysed by glutaryl-CoA transferase: PST_0443.
8) Glutaryl-CoA => Crotonoyl-CoA. Glutaryl-CoA + Electron-transferring flavoprotein <=> Crotonoyl-CoA + Reduced electron-transferring flavoprotein + CO2 (R02488, EC 1.3.8.6). Catalysed by glutaryl-CoA dehydrogenase: gcdH (PST_0442).
9) Crotonoyl-CoA => (S)-3-Hydroxybutanoyl-CoA. (S)-3-Hydroxybutanoyl-CoA <=> Crotonoyl-CoA + H2O (R03026, EC 4.2.1.17). Catalysed by enoyl-CoA hydratase: fadB1x (PST_1925); 3-hydroxyacyl-CoA dehydrogenase / enoyl-CoA hydratase / 3-hydroxybutyryl-CoA epimerase / enoyl-CoA isomerase: faoA (PST_1726).
10) (S)-3-Hydroxybutanoyl-CoA <=> Acetoacetyl-CoA. (S)-3-Hydroxybutanoyl-CoA + NAD+ <=> Acetoacetyl-CoA + NADH + H+ (R01975, EC 1.1.1.35). Catalysed by 3-hydroxyacyl-CoA dehydrogenase / enoyl-CoA hydratase / 3-hydroxybutyryl-CoA epimerase / enoyl-CoA isomerase: faoA.
11) Acetoacetyl-CoA => Acetyl-CoA. 2 Acetyl-CoA <=> CoA + Acetoacetyl-CoA (R00238, EC 2.3.1.9). Catalysed by acetyl-CoA C-acetyltransferase: phaA (PST_0684), fadAx (PST_1916), PST_3220.

[Further reactions]
- [Dihydrolipoyllysine-residue succinyltransferase] S-glutaryldihydrolipoyllysine => Glutaryl-CoA. Glutaryl-CoA + Enzyme N6-(dihydrolipoyl)lysine <=> CoA + [Dihydrolipoyllysine-residue succinyltransferase] S-glutaryldihydrolipoyllysine (R02571, EC 2.3.1.61). Catalysed by 2-oxoglutarate dehydrogenase E2 component (dihydrolipoamide succinyltransferase): sucB (PST_1876).
- Enzyme N6-(dihydrolipoyl)lysine => Enzyme N6-(lipoyl)lysine. Enzyme N6-(dihydrolipoyl)lysine + NAD+ <=> Enzyme N6-(lipoyl)lysine + NADH + H+ (R07618, EC 1.8.1.4). Catalysed by dihydrolipoyl dehydrogenase: lpdG (PST_1877).
